Pathway: Metabolic pathways - Thiocapsa bogorovii (part 6 of 7)
KEGG pathway tbog01100
Organism: Thiocapsa bogorovii (Prokaryotes > Bacteria > other Gammaproteobacteria > Thiocapsa)
The steps and any description are KEGG's general ones. This genome's genes are matched to them by orthology.

Further reactions
* L-Cysteine + [Enzyme]-cysteine <=> [Enzyme]-S-sulfanylcysteine. [Enzyme]-cysteine + L-Cysteine <=> [Enzyme]-S-sulfanylcysteine + L-Alanine (R07460, EC 2.8.1.7). Catalysed by cysteine desulfurase: LT988_05025.
* 3-Sulfino-L-alanine <=> Hypotaurine. 3-Sulfino-L-alanine <=> Hypotaurine + CO2 (R02466, EC 4.1.1.15). Catalysed by glutamate decarboxylase: LT988_18485, LT988_20825.
* Taurine <=> L-Cysteate. L-Cysteate <=> Taurine + CO2 (R01682, EC 4.1.1.15). Catalysed by glutamate decarboxylase: LT988_18485, LT988_20825.
* Mercaptopyruvate <=> L-Cysteine. L-Cysteine + 2-Oxoglutarate <=> Mercaptopyruvate + Glutamate (R00896, EC 2.6.1.1). Catalysed by aspartate aminotransferase: LT988_09910.
* Methylglyoxal <=> Hydroxyacetone. Methylglyoxal + NADPH + H+ <=> Hydroxyacetone + NADP+ (R02528, EC 1.1.1.-). Catalysed by NADP-dependent alcohol dehydrogenase: LT988_21575.
* Oxaloacetate <=> Phosphoenolpyruvate. Diphosphate + Oxaloacetate <=> Orthophosphate + Phosphoenolpyruvate + CO2 (R00346, EC 4.1.1.38). Catalysed by phosphoenolpyruvate carboxykinase (diphosphate): LT988_06380.
* Phosphoenolpyruvate <=> Pyruvate. Nucleoside triphosphate + Pyruvate <=> NDP + Phosphoenolpyruvate (R02320, EC 2.7.1.40). Catalysed by pyruvate kinase: pyk, LT988_22860.
* Oxaloacetate <=> L-Aspartate. L-Aspartate + H2O + Oxygen <=> Oxaloacetate + Ammonia + Hydrogen peroxide (R00357, EC 1.4.3.16). Catalysed by L-aspartate oxidase: nadB.
* Oxaloacetate <=> Pyruvate. Oxaloacetate + 2 Sodium cation <=> Pyruvate + CO2 + 2 Sodium cation (R12212, EC 7.2.4.2). Catalysed by oxaloacetate decarboxylase (Na+ extruding) subunit alpha: oadA (LT988_23630); oxaloacetate decarboxylase (Na+ extruding) subunit gamma: LT988_23625; carboxybiotin decarboxylase: LT988_23635.
* 2-Oxoglutarate <=> Succinyl-CoA. 2-Oxoglutarate + CoA + NAD+ <=> Succinyl-CoA + CO2 + NADH + H+ (R08549, EC 1.2.1.105). Catalysed by 2-oxoglutarate dehydrogenase E1 component: LT988_19210; dihydrolipoyl dehydrogenase: LT988_05285, LT988_13640, lpdA; 2-oxoglutarate dehydrogenase E2 component (dihydrolipoamide succinyltransferase): odhB.
* D-Glutamate <=> D-Glutamine. D-Glutamine + H2O <=> D-Glutamate + Ammonia (R01579, EC 3.5.1.2). Catalysed by glutaminase: glsA.
* 5'-Methylthioadenosine <=> 5'-S-Methyl-5'-thioinosine. 5'-Methylthioadenosine + H2O <=> 5'-S-Methyl-5'-thioinosine + Ammonia (R09660, EC 3.5.4.31). Catalysed by 5-methylthioadenosine/S-adenosylhomocysteine deaminase: LT988_04415.
* 5'-S-Methyl-5'-thioinosine <=> S-Methyl-5-thio-D-ribose 1-phosphate. 5'-S-Methyl-5'-thioinosine + Orthophosphate <=> Hypoxanthine + S-Methyl-5-thio-D-ribose 1-phosphate (R09668, EC 2.4.2.44). Catalysed by 5'-methylthioinosine phosphorylase: LT988_00875.
* 2-Methylprop-2-enoyl-CoA <=> (S)-3-Hydroxyisobutyryl-CoA. 2-Methylprop-2-enoyl-CoA + H2O <=> (S)-3-Hydroxyisobutyryl-CoA (R04224, EC 4.2.1.17). Catalysed by 3-hydroxyacyl-CoA dehydrogenase / enoyl-CoA hydratase / 3-hydroxybutyryl-CoA epimerase: LT988_04775.
* (S)-3-Hydroxyisobutyrate <=> (S)-Methylmalonate semialdehyde. (S)-3-Hydroxyisobutyrate + NAD+ <=> (S)-Methylmalonate semialdehyde + NADH + H+ (R05066, EC 1.1.1.31). Catalysed by 3-hydroxyisobutyrate dehydrogenase: LT988_10730.
* L-Phenylalanine <=> 2-Phenylacetamide. L-Phenylalanine + Oxygen <=> 2-Phenylacetamide + CO2 (R00698, EC 1.11.1.21). Catalysed by catalase-peroxidase: katG (LT988_00305).
* Mandelonitrile <=> Prunasin. Prunasin + H2O <=> Mandelonitrile + D-Glucose (R02558, EC 3.2.1.21). Catalysed by beta-glucosidase: LT988_15855, LT988_16095.
* Prunasin <=> Amygdalin. Prunasin + D-Glucose <=> Amygdalin + H2O (R02985, EC 3.2.1.21). Catalysed by beta-glucosidase: LT988_15855, LT988_16095.
* Quercetin <=> Isoquercitrin. Isoquercitrin + H2O <=> Quercetin + beta-D-Glucose (R13065, EC 3.2.1.21). Catalysed by beta-glucosidase: LT988_15855, LT988_16095.
* 4-Coumaryl alcohol <=> p-Hydroxyphenyl lignin (R04007, EC 1.11.1.21). Catalysed by catalase-peroxidase: katG.
* Coniferyl alcohol <=> Guaiacyl lignin (R02596, EC 1.11.1.21). Catalysed by catalase-peroxidase: katG.
* Sinapyl alcohol <=> Syringyl lignin (R03919, EC 1.11.1.21). Catalysed by catalase-peroxidase: katG.
* Itaconate <=> Itaconyl-CoA. ATP + Itaconate + CoA <=> ADP + Orthophosphate + Itaconyl-CoA (R02404, EC 6.2.1.5). Catalysed by succinyl-CoA synthetase alpha subunit: sucD; succinyl-CoA synthetase beta subunit: sucC.
* D-Fructose 6-phosphate <=> D-Fructose 1,6-bisphosphate. Diphosphate + D-Fructose 6-phosphate <=> Orthophosphate + D-Fructose 1,6-bisphosphate (R00764, EC 2.7.1.90). Catalysed by ATP-dependent phosphofructokinase / diphosphate-dependent phosphofructokinase: LT988_14085.
* D-Ribulose 5-phosphate <=> D-Ribulose. ATP + D-Ribulose <=> ADP + D-Ribulose 5-phosphate (R01526, EC 2.7.1.47). Catalysed by D-ribulokinase: LT988_20635.
* GTP <=> GMP. GTP + H2O <=> GMP + Diphosphate (R00426, EC 3.6.1.9). Catalysed by nucleoside triphosphate diphosphatase: mazG.
* GTP <=> Guanosine 3'-diphosphate 5'-triphosphate. ATP + GTP <=> AMP + Guanosine 3'-diphosphate 5'-triphosphate (R00429, EC 2.7.6.5). Catalysed by GTP pyrophosphokinase: LT988_12225; GTP diphosphokinase / guanosine-3',5'-bis(diphosphate) 3'-diphosphatase: LT988_13360.
* Guanosine 3'-diphosphate 5'-triphosphate <=> Guanosine 3',5'-bis(diphosphate). Guanosine 3'-diphosphate 5'-triphosphate + H2O <=> Guanosine 3',5'-bis(diphosphate) + Orthophosphate (R03409, EC 3.6.1.11, 3.6.1.40). Catalysed by exopolyphosphatase / guanosine-5'-triphosphate,3'-diphosphate pyrophosphatase: LT988_09590.
* Guanosine 3',5'-bis(diphosphate) <=> GDP. Guanosine 3',5'-bis(diphosphate) + H2O <=> GDP + Diphosphate (R00336, EC 3.1.7.2). Catalysed by GTP diphosphokinase / guanosine-3',5'-bis(diphosphate) 3'-diphosphatase: LT988_13360.
* GDP <=> GTP. GTP + Pyruvate <=> GDP + Phosphoenolpyruvate (R00430, EC 2.7.1.40). Catalysed by pyruvate kinase: pyk, LT988_22860.
* GTP <=> 3',5'-Cyclic GMP. GTP <=> 3',5'-Cyclic GMP + Diphosphate (R00434, EC 4.6.1.1). Catalysed by adenylate cyclase: LT988_13645, LT988_24115.
* Guanine <=> GMP. GMP + Diphosphate <=> Guanine + 5-Phospho-alpha-D-ribose 1-diphosphate (R01229, EC 2.4.2.8). Catalysed by hypoxanthine phosphoribosyltransferase: LT988_00885.
* Xanthine <=> Xanthosine 5'-phosphate. Xanthosine 5'-phosphate + Diphosphate <=> Xanthine + 5-Phospho-alpha-D-ribose 1-diphosphate (R02142, EC 2.4.2.8). Catalysed by hypoxanthine phosphoribosyltransferase: LT988_00885.
* Xanthosine 5'-phosphate <=> Xanthosine. Xanthosine 5'-phosphate + H2O <=> Xanthosine + Orthophosphate (R02719, EC 3.1.3.5). Catalysed by 5'-nucleotidase: LT988_00565; 5'/3'-nucleotidase: surE; 5'-nucleotidase / UDP-sugar diphosphatase: LT988_16345, LT988_22820.
* dGTP <=> dGMP. dGTP + H2O <=> dGMP + Diphosphate (R01855, EC 3.6.1.-). Catalysed by XTP/dITP diphosphohydrolase: rdgB (LT988_13320).
* Deoxyguanosine <=> dGMP. dGMP + H2O <=> Deoxyguanosine + Orthophosphate (R01968, EC 3.1.3.5). Catalysed by 5'-nucleotidase: LT988_00565; 5'/3'-nucleotidase: surE; 5'-nucleotidase / UDP-sugar diphosphatase: LT988_16345, LT988_22820.
* GTP <=> dGTP. GTP + Formate <=> dGTP + CO2 + H2O (R11633, EC 1.1.98.6). Catalysed by ribonucleoside-triphosphate reductase (formate): LT988_09780.
* Dihydrofolate <=> Folate. Dihydrofolate + NAD+ <=> Folate + NADH + H+ (R02235, EC 1.5.1.3). Catalysed by dihydrofolate reductase: LT988_14925.
* Folate <=> Tetrahydrofolate. Tetrahydrofolate + 2 NAD+ <=> Folate + 2 NADH + 2 H+ (R00937, EC 1.5.1.3). Catalysed by dihydrofolate reductase: LT988_14925.
* Folinic acid <=> 5,10-Methenyltetrahydrofolate. ATP + Folinic acid + H+ <=> ADP + Orthophosphate + 5,10-Methenyltetrahydrofolate (R02301, EC 6.3.3.2). Catalysed by 5-formyltetrahydrofolate cyclo-ligase: LT988_14125.
* Tetrahydrofolate <=> 10-Formyltetrahydrofolate. L-Methionyl-tRNA + 10-Formyltetrahydrofolate <=> Tetrahydrofolate + N-Formylmethionyl-tRNA (R03940, EC 2.1.2.9). Catalysed by methionyl-tRNA formyltransferase: fmt (LT988_19400).
* Tetrahydrofolate <=> 5,10-Methenyltetrahydrofolate. 5'-Phosphoribosylglycinamide + 5,10-Methenyltetrahydrofolate + H2O <=> 5'-Phosphoribosyl-N-formylglycinamide + Tetrahydrofolate (R04326, EC 2.1.2.2). Catalysed by phosphoribosylglycinamide formyltransferase 1: purN.
* Folate <=> Tetrahydrofolate. Tetrahydrofolate + 2 NADP+ <=> Folate + 2 NADPH + 2 H+ (R00940, EC 1.5.1.3). Catalysed by dihydrofolate reductase: LT988_14925.
* Dihydrofolate <=> Folate. Dihydrofolate + NADP+ <=> Folate + NADPH + H+ (R02236, EC 1.5.1.3). Catalysed by dihydrofolate reductase: LT988_14925.
* L-Methionine <=> Methanethiol. O-Acetyl-L-homoserine + Methanethiol <=> L-Methionine + Acetate (R00651, EC 2.5.1.49). Catalysed by O-acetylhomoserine (thiol)-lyase: LT988_21955.
* Thiosulfate <=> Sulfite. Thiosulfate + Cyanide ion <=> Sulfite + Thiocyanate (R01931, EC 2.8.1.1). Catalysed by thiosulfate/3-mercaptopyruvate sulfurtransferase: LT988_06025, LT988_11805, LT988_16485.
* P1,P4-Bis(5'-adenosyl)tetraphosphate <=> ADP. P1,P4-Bis(5'-adenosyl)tetraphosphate + H2O <=> 2 ADP (R00125, EC 3.6.1.41). Catalysed by bis(5'-nucleosyl)-tetraphosphatase (symmetrical): LT988_14930.
* Adenosine <=> Adenine. Adenosine + Orthophosphate <=> Adenine + alpha-D-Ribose 1-phosphate (R01561, EC 2.4.2.1). Catalysed by purine-nucleoside/S-methyl-5'-thioadenosine phosphorylase / adenosine deaminase: pgeF.
* ATP <=> AMP. ATP + H2O <=> AMP + Diphosphate (R00087, EC 3.6.1.9). Catalysed by nucleoside triphosphate diphosphatase: mazG.
* ATP <=> 3',5'-Cyclic AMP. ATP <=> 3',5'-Cyclic AMP + Diphosphate (R00089, EC 4.6.1.1). Catalysed by adenylate cyclase: LT988_13645, LT988_24115.
* 3',5'-Cyclic AMP <=> AMP. 3',5'-Cyclic AMP + H2O <=> AMP (R00191, EC 3.1.4.53). Catalysed by 3',5'-cyclic-AMP phosphodiesterase: cpdA (LT988_22700).
* dATP <=> dADP. dATP + Pyruvate <=> dADP + Phosphoenolpyruvate (R01138, EC 2.7.1.40). Catalysed by pyruvate kinase: pyk, LT988_22860.
* dADP <=> dAMP. ATP + dAMP <=> ADP + dADP (R01547, EC 2.7.4.3). Catalysed by adenylate kinase: adk.
* dAMP <=> Deoxyadenosine. dAMP + H2O <=> Deoxyadenosine + Orthophosphate (R02088, EC 3.1.3.5). Catalysed by 5'-nucleotidase: LT988_00565; 5'/3'-nucleotidase: surE; 5'-nucleotidase / UDP-sugar diphosphatase: LT988_16345, LT988_22820.
* ATP <=> dATP. ATP + Formate <=> dATP + CO2 + H2O (R11634, EC 1.1.98.6). Catalysed by ribonucleoside-triphosphate reductase (formate): LT988_09780.
* Sulfite <=> Sulfate. Sulfite + Quinone + H2O <=> Sulfate + Hydroquinone (R11487, EC 1.8.5.6). Catalysed by sulfite dehydrogenase (quinone) subunit SoeA: soeA (LT988_17910); sulfite dehydrogenase (quinone) subunit SoeB: LT988_17915; sulfite dehydrogenase (quinone) subunit SoeC: LT988_17920.
* Cob(I)yrinate a,c diamide <=> Adenosyl cobyrinate a,c diamide. Cob(I)yrinate a,c diamide + ATP <=> Adenosyl cobyrinate a,c diamide + Triphosphate (R05220, EC 2.5.1.17). Catalysed by cob(I)alamin adenosyltransferase: cobO.
* Phytyl diphosphate <=> Geranylgeranyl diphosphate. Geranylgeranyl diphosphate + 3 H+ + 3 NADPH <=> Phytyl diphosphate + 3 NADP+ (R02063, EC 1.3.1.83). Catalysed by geranylgeranyl diphosphate/geranylgeranyl-bacteriochlorophyllide a reductase: LT988_09015.
* IMP <=> Hypoxanthine. IMP + Diphosphate <=> Hypoxanthine + 5-Phospho-alpha-D-ribose 1-diphosphate (R01132, EC 2.4.2.8). Catalysed by hypoxanthine phosphoribosyltransferase: LT988_00885.
* all-trans-Neurosporene <=> Chloroxanthin. all-trans-Neurosporene + H2O <=> Chloroxanthin (R07532, EC 4.2.1.131). Catalysed by carotenoid 1,2-hydratase: LT988_08930.
* Chloroxanthin <=> 3,4-Dihydrospheroidene. Chloroxanthin + S-Adenosyl-L-methionine <=> 3,4-Dihydrospheroidene + S-Adenosyl-L-homocysteine (R07533, EC 2.1.1.210). Catalysed by demethylspheroidene O-methyltransferase: LT988_08915.
* Chloroxanthin <=> Demethylspheroidene (R07534, EC 1.3.99.27). Catalysed by 1-hydroxycarotenoid 3,4-desaturase: crtI.
* Demethylspheroidene <=> Spheroidene. Demethylspheroidene + S-Adenosyl-L-methionine <=> Spheroidene + S-Adenosyl-L-homocysteine (R07535, EC 2.1.1.210). Catalysed by demethylspheroidene O-methyltransferase: LT988_08915.
* Spheroidene <=> Hydroxyspheroidene. Spheroidene + H2O <=> Hydroxyspheroidene (R07536, EC 4.2.1.131). Catalysed by carotenoid 1,2-hydratase: LT988_08930.
* Spheroidenone <=> Hydroxyspheroidenone. Spheroidenone + H2O <=> Hydroxyspheroidenone (R07539, EC 4.2.1.131). Catalysed by carotenoid 1,2-hydratase: LT988_08930.
* Dimethylallyl diphosphate <=> tRNA containing 6-isopentenyladenosine. Dimethylallyl diphosphate + tRNA adenine <=> Diphosphate + tRNA containing 6-isopentenyladenosine (R01122, EC 2.5.1.75). Catalysed by tRNA dimethylallyltransferase: miaA (LT988_23585).
* 2-Oxobutanoate <=> Propanoyl-CoA. 2 Oxidized ferredoxin + 2-Oxobutanoate + CoA <=> 2 Reduced ferredoxin + Propanoyl-CoA + CO2 + 2 H+ (R01199, EC 1.2.7.1). Catalysed by pyruvate ferredoxin oxidoreductase alpha subunit: LT988_13555; pyruvate ferredoxin oxidoreductase beta subunit: LT988_13560; pyruvate ferredoxin oxidoreductase gamma subunit: LT988_13550.
* D-Fructose <=> D-Fructose 6-phosphate. ATP + D-Fructose <=> ADP + D-Fructose 6-phosphate (R00760, EC 2.7.1.4). Catalysed by fructokinase: LT988_06545, LT988_20150.
* D-Fructose <=> D-Fructose 1-phosphate. ATP + D-Fructose <=> ADP + D-Fructose 1-phosphate (R00866, EC 2.7.1.3). Catalysed by ketohexokinase: LT988_14285.
* D-Fructose 1-phosphate <=> Glycerone phosphate. D-Fructose 1-phosphate <=> Glycerone phosphate + D-Glyceraldehyde (R02568, EC 4.1.2.13). Catalysed by fructose-bisphosphate aldolase, class I: LT988_25065; fructose-bisphosphate aldolase, class II: fba.
* D-Mannose <=> D-Mannose 6-phosphate. Protein N(pi)-phospho-L-histidine + D-Mannose <=> Protein histidine + D-Mannose 6-phosphate (R02630, EC 2.7.1.191). Catalysed by mannose PTS system EIIA component: LT988_14040.
* beta-D-Glucose <=> beta-D-Glucose 6-phosphate. ATP + beta-D-Glucose <=> ADP + beta-D-Glucose 6-phosphate (R01600, EC 2.7.1.2). Catalysed by glucokinase: glk.
* alpha-D-Glucose 6-phosphate <=> alpha-D-Glucose. Protein N(pi)-phospho-L-histidine + D-Glucose <=> Protein histidine + alpha-D-Glucose 6-phosphate (R02738, EC 2.7.1.199). Catalysed by glucose PTS system EIICB or EIICBA component: LT988_13700.
* CTP <=> CMP. CTP + H2O <=> CMP + Diphosphate (R00515, EC 3.6.1.9, 3.6.1.-). Catalysed by nucleoside triphosphate diphosphatase: mazG; nucleoside triphosphate pyrophosphatase: LT988_16500.
* CMP <=> Cytidine. CMP + H2O <=> Cytidine + Orthophosphate (R00511, EC 3.1.3.5). Catalysed by 5'-nucleotidase: LT988_00565; 5'/3'-nucleotidase: surE; 5'-nucleotidase / UDP-sugar diphosphatase: LT988_16345, LT988_22820.
* CDP <=> CMP. ATP + CMP <=> ADP + CDP (R00512, EC 2.7.4.25). Catalysed by CMP/dCMP kinase: cmk (LT988_16895).
* dCTP <=> dCMP. dCTP + H2O <=> dCMP + Diphosphate (R01668, EC 3.6.1.12). Catalysed by dCTP diphosphatase: LT988_11425.
* dCTP <=> dUTP. dCTP + H2O <=> dUTP + Ammonia (R02325, EC 3.5.4.13). Catalysed by dCTP deaminase: dcd (LT988_09680).
* dUDP <=> dUMP. ATP + dUMP <=> ADP + dUDP (R02098, EC 2.7.4.9). Catalysed by dTMP kinase: tmk.
* dUTP <=> UTP. UTP + Formate <=> dUTP + CO2 + H2O (R11635, EC 1.1.98.6). Catalysed by ribonucleoside-triphosphate reductase (formate): LT988_09780.
* CTP <=> dCTP. CTP + Formate <=> dCTP + CO2 + H2O (R11636, EC 1.1.98.6). Catalysed by ribonucleoside-triphosphate reductase (formate): LT988_09780.
* Glutaconyl-1-CoA <=> Crotonoyl-CoA. Glutaconyl-1-CoA <=> Crotonoyl-CoA + CO2 (R03028, EC 1.3.8.6, 7.2.4.5). Catalysed by carboxybiotin decarboxylase: LT988_23635.
* L-Serine <=> 5,10-Methylenetetrahydromethanopterin. L-Serine + 5,6,7,8-Tetrahydromethanopterin <=> 5,10-Methylenetetrahydromethanopterin + Glycine + H2O (R09099, EC 2.1.2.1). Catalysed by glycine hydroxymethyltransferase: LT988_01405.
* D-Glycerate <=> 2-Hydroxy-3-oxopropanoate. D-Glycerate + NAD+ <=> 2-Hydroxy-3-oxopropanoate + NADH + H+ (R01745, EC 1.1.1.60). Catalysed by 2-hydroxy-3-oxopropionate reductase: LT988_09135.
* D-Glycerate <=> 2-Hydroxy-3-oxopropanoate. D-Glycerate + NADP+ <=> 2-Hydroxy-3-oxopropanoate + NADPH + H+ (R01747, EC 1.1.1.60). Catalysed by 2-hydroxy-3-oxopropionate reductase: LT988_09135.
* N-Acetyl-D-glucosamine <=> N-Acetyl-alpha-D-glucosamine 1-phosphate. N-Acetyl-D-glucosamine + ATP <=> N-Acetyl-alpha-D-glucosamine 1-phosphate + ADP (R08968, EC 2.7.1.162, 2.7.1.-). Catalysed by N-acetylmuramate 1-kinase: LT988_15145.
* Chitobiose <=> N-Acetyl-D-glucosamine. Chitobiose + H2O <=> 2 N-Acetyl-D-glucosamine (R00022, EC 3.2.1.52). Catalysed by beta-N-acetylhexosaminidase: nagZ (LT988_00890).
* Uroporphyrinogen I <=> Coproporphyrinogen I. Uroporphyrinogen I <=> Coproporphyrinogen I + 4 CO2 (R04972, EC 4.1.1.37). Catalysed by uroporphyrinogen decarboxylase: hemE.
* Protoporphyrin <=> Magnesium protoporphyrin. ATP + Protoporphyrin + Magnesium cation + H2O <=> ADP + Orthophosphate + Magnesium protoporphyrin + 2 H+ (R03877, EC 6.6.1.1). Catalysed by magnesium chelatase subunit H: LT988_08985; magnesium chelatase subunit I: bchI (LT988_15470).
* Magnesium protoporphyrin <=> Magnesium protoporphyrin monomethyl ester. S-Adenosyl-L-methionine + Magnesium protoporphyrin <=> S-Adenosyl-L-homocysteine + Magnesium protoporphyrin monomethyl ester (R04237, EC 2.1.1.11). Catalysed by magnesium-protoporphyrin O-methyltransferase: bchM (LT988_08975).
* Divinylprotochlorophyllide <=> Protochlorophyllide. Divinylprotochlorophyllide + 2 H+ <=> Protochlorophyllide (R06271). Catalysed by divinyl protochlorophyllide a 8-vinyl-reductase: bchJ (LT988_08940).
* Chlorophyllide <=> Chlorophyll a. Chlorophyllide + Phytyl diphosphate <=> Chlorophyll a + Diphosphate (R06284, EC 2.5.1.62). Catalysed by chlorophyll/bacteriochlorophyll a synthase: chlG (LT988_09010).
* Protochlorophyllide <=> Chlorophyllide. Chlorophyllide + Oxidized ferredoxin + 2 ADP + 2 Orthophosphate <=> Protochlorophyllide + Reduced ferredoxin + 2 ATP + 2 H2O (R06282, EC 1.3.7.7). Catalysed by light-independent protochlorophyllide reductase subunit L: bchL (LT988_08980); light-independent protochlorophyllide reductase subunit N: LT988_08995.
* Divinylprotochlorophyllide <=> Protochlorophyllide. Protochlorophyllide + 2 Oxidized ferredoxin <=> Divinylprotochlorophyllide + 2 Reduced ferredoxin + 2 H+ (R11519, EC 1.3.7.13). Catalysed by 3,8-divinyl protochlorophyllide a 8-vinyl-reductase (ferredoxin): LT988_15460.
* Hydroxyproline <=> L-1-Pyrroline-3-hydroxy-5-carboxylate. Hydroxyproline + NAD+ <=> L-1-Pyrroline-3-hydroxy-5-carboxylate + NADH + H+ (R03291, EC 1.5.1.2). Catalysed by pyrroline-5-carboxylate reductase: proC.
* Hydroxyproline <=> L-1-Pyrroline-3-hydroxy-5-carboxylate. Hydroxyproline + NADP+ <=> L-1-Pyrroline-3-hydroxy-5-carboxylate + NADPH + H+ (R03293, EC 1.5.1.2). Catalysed by pyrroline-5-carboxylate reductase: proC.
* alpha-D-Ribose 1-phosphate <=> D-Ribose 5-phosphate (R01057, EC 5.4.2.2). Catalysed by phosphoglucomutase: LT988_18935, pgm; phosphomannomutase / phosphoglucomutase: LT988_13275.
* UMP <=> UTP. UTP + H2O <=> UMP + Diphosphate (R00662, EC 3.6.1.9, 3.6.1.-). Catalysed by nucleoside triphosphate diphosphatase: mazG; nucleoside triphosphate pyrophosphatase: LT988_16500.
* UMP <=> Uridine. UMP + H2O <=> Uridine + Orthophosphate (R00963, EC 3.1.3.5). Catalysed by 5'-nucleotidase: LT988_00565; 5'/3'-nucleotidase: surE; 5'-nucleotidase / UDP-sugar diphosphatase: LT988_16345, LT988_22820.
* UMP <=> Uracil. UMP + Diphosphate <=> Uracil + 5-Phospho-alpha-D-ribose 1-diphosphate (R00966, EC 2.4.2.9). Catalysed by pyrimidine operon attenuation protein / uracil phosphoribosyltransferase: pyrR (LT988_11010).
* Riboflavin <=> FMN. FMN + H2O <=> Riboflavin + Orthophosphate (R00548, EC 3.1.3.102). Catalysed by FMN hydrolase / 5-amino-6-(5-phospho-D-ribitylamino)uracil phosphatase: LT988_15945.
* Thiamin diphosphate <=> Thiamin monophosphate. Thiamin diphosphate + H2O <=> Thiamin monophosphate + Orthophosphate (R00615, EC 3.6.1.-). Catalysed by ribosome biogenesis GTPase / thiamine phosphate phosphatase: rsgA.
* Thiamin diphosphate <=> Thiamin triphosphate. Thiamin diphosphate + ADP <=> Thiamin triphosphate + AMP (R11319, EC 2.7.4.3). Catalysed by adenylate kinase: adk.
* Inositol 1-phosphate <=> myo-Inositol. Inositol 1-phosphate + H2O <=> myo-Inositol + Orthophosphate (R01185, EC 3.1.3.25). Catalysed by myo-inositol-1(or 4)-monophosphatase: LT988_04820, LT988_16075.
* Menaquinone <=> Menaquinol. Menaquinone + H+ + NADH <=> Menaquinol + NAD+ (R02964, EC 1.6.5.2). Catalysed by NAD(P)H dehydrogenase (quinone): wrbA (LT988_22685).
* 2-Polyprenyl-6-methoxyphenol <=> 2-Polyprenyl-6-methoxy-1,4-benzoquinone. 2-Polyprenyl-6-methoxyphenol + Oxygen <=> 2-Polyprenyl-6-methoxy-1,4-benzoquinone + H2O (R08773, EC 1.14.13.-). Catalysed by 2-octaprenyl-6-methoxyphenol hydroxylase: ubiH.
* 2-Polyprenyl-6-methoxy-1,4-benzoquinone <=> 2-Polyprenyl-3-methyl-6-methoxy-1,4-benzoquinone. 2-Polyprenyl-6-methoxy-1,4-benzoquinone + S-Adenosyl-L-methionine <=> 2-Polyprenyl-3-methyl-6-methoxy-1,4-benzoquinone + S-Adenosyl-L-homocysteine (R08774). Catalysed by demethylmenaquinone methyltransferase / 2-methoxy-6-polyprenyl-1,4-benzoquinol methylase: ubiE.
* 2-Polyprenyl-3-methyl-6-methoxy-1,4-benzoquinone <=> 2-Polyprenyl-3-methyl-5-hydroxy-6-methoxy-1,4-benzoquinone. 2-Polyprenyl-3-methyl-6-methoxy-1,4-benzoquinone + Reduced acceptor + Oxygen <=> 2-Polyprenyl-3-methyl-5-hydroxy-6-methoxy-1,4-benzoquinone + Acceptor + H2O (R08775, EC 1.14.13.-). Catalysed by 3-demethoxyubiquinol 3-hydroxylase: coq7.
* Links Ubiquinol and Ubiquinone. 2 Ubiquinol + Oxygen + 4 H+ <=> 2 Ubiquinone + 2 H2O + 4 H+ (R11325, EC 7.1.1.7). Catalysed by cytochrome bd ubiquinol oxidase subunit I: LT988_17870; cytochrome bd ubiquinol oxidase subunit II: cydB (LT988_17865).
* meso-2,6-Diaminoheptanedioate <=> UDP-N-acetylmuramoyl-L-alanyl-gamma-D-glutamyl-meso-2,6-diaminopimelate. ATP + UDP-N-acetylmuramoyl-L-alanyl-D-glutamate + meso-2,6-Diaminoheptanedioate <=> ADP + Orthophosphate + UDP-N-acetylmuramoyl-L-alanyl-gamma-D-glutamyl-meso-2,6-diaminopimelate (R02788, EC 6.3.2.13). Catalysed by UDP-N-acetylmuramoyl-L-alanyl-D-glutamate--2,6-diaminopimelate ligase: LT988_03215, murE (LT988_09270).
* UDP-N-acetylmuramoyl-L-alanyl-gamma-D-glutamyl-meso-2,6-diaminopimelate <=> UDP-N-acetylmuramoyl-L-alanyl-D-glutamyl-6-carboxy-L-lysyl-D-alanyl-D-alanine. ATP + UDP-N-acetylmuramoyl-L-alanyl-gamma-D-glutamyl-meso-2,6-diaminopimelate + D-Alanyl-D-alanine <=> ADP + Orthophosphate + UDP-N-acetylmuramoyl-L-alanyl-D-glutamyl-6-carboxy-L-lysyl-D-alanyl-D-alanine (R04617, EC 6.3.2.10). Catalysed by UDP-N-acetylmuramoyl-tripeptide--D-alanyl-D-alanine ligase: murF (LT988_09265).
* UDP-N-acetylmuramoyl-L-alanyl-D-glutamyl-6-carboxy-L-lysyl-D-alanyl-D-alanine <=> Undecaprenyl-diphospho-N-acetylmuramoyl-L-alanyl-D-glutamyl-meso-2,6-diaminopimeloyl-D-alanyl-D-alanine. UDP-N-acetylmuramoyl-L-alanyl-D-glutamyl-6-carboxy-L-lysyl-D-alanyl-D-alanine + di-trans,poly-cis-Undecaprenyl phosphate <=> UMP + Undecaprenyl-diphospho-N-acetylmuramoyl-L-alanyl-D-glutamyl-meso-2,6-diaminopimeloyl-D-alanyl-D-alanine (R05630, EC 2.7.8.13). Catalysed by phospho-N-acetylmuramoyl-pentapeptide-transferase: mraY (LT988_09260).
* Undecaprenyl-diphospho-N-acetylmuramoyl-L-alanyl-D-glutamyl-meso-2,6-diaminopimeloyl-D-alanyl-D-alanine <=> Undecaprenyl-diphospho-N-acetylmuramoyl-(N-acetylglucosamine)-L-alanyl-D-glutamyl-meso-2,6-diaminopimeloyl-D-alanyl-D-alanine. Undecaprenyl-diphospho-N-acetylmuramoyl-L-alanyl-D-glutamyl-meso-2,6-diaminopimeloyl-D-alanyl-D-alanine + UDP-N-acetyl-alpha-D-glucosamine <=> Undecaprenyl-diphospho-N-acetylmuramoyl-(N-acetylglucosamine)-L-alanyl-D-glutamyl-meso-2,6-diaminopimeloyl-D-alanyl-D-alanine + UDP (R05032, EC 2.4.1.227). Catalysed by UDP-N-acetylglucosamine--N-acetylmuramyl-(pentapeptide) pyrophosphoryl-undecaprenol N-acetylglucosamine transferase: murG (LT988_09245).
* UDP-glucose <=> D-Glucose 1-phosphate. UDP-glucose + H2O <=> UMP + D-Glucose 1-phosphate (R00287, EC 3.6.1.9). Catalysed by nucleoside triphosphate diphosphatase: mazG.
* Sucrose <=> D-Fructose. Sucrose + Amylose <=> D-Fructose + Amylose (R01823, EC 2.4.1.4). Catalysed by amylosucrase: LT988_06550.
* Cellobiose <=> D-Glucose. Cellobiose + H2O <=> 2 D-Glucose (R00306, EC 3.2.1.21). Catalysed by beta-glucosidase: LT988_15855, LT988_16095.
* Cellodextrin <=> Cellobiose. Cellodextrin + (n-2) H2O <=> (n-2) D-Glucose + Cellobiose (R02887, EC 3.2.1.21). Catalysed by beta-glucosidase: LT988_15855, LT988_16095.
* beta-D-Glucoside <=> D-Glucose. beta-D-Glucoside + H2O <=> D-Glucose + ROH (R03527, EC 3.2.1.21). Catalysed by beta-glucosidase: LT988_15855, LT988_16095.
* O-Succinyl-L-homoserine <=> L-Homocysteine. O-Succinyl-L-homoserine + Hydrogen sulfide <=> L-Homocysteine + Succinate (R01288, EC 2.5.1.-). Catalysed by O-succinylhomoserine sulfhydrylase: LT988_21420.
* Phenylacetyl-CoA <=> Phenylacetic acid. Phenylacetyl-CoA + H2O <=> Phenylacetic acid + CoA (R09840, EC 3.1.2.-). Catalysed by acyl-CoA thioesterase: LT988_11150.
* 3-Hydroxyanthranilate <=> Cinnavalininate. 2 3-Hydroxyanthranilate + 4 Oxygen <=> Cinnavalininate + 2 Superoxide + 2 Hydrogen peroxide + 2 H+ (R02670, EC 1.11.1.21). Catalysed by catalase-peroxidase: katG.
* Nicotinate D-ribonucleotide <=> Deamino-NAD+. Deamino-NAD+ + H2O <=> AMP + Nicotinate D-ribonucleotide (R03004, EC 3.6.1.9). Catalysed by nucleoside triphosphate diphosphatase: mazG.
* Nicotinate D-ribonucleotide <=> Nicotinate D-ribonucleoside. Nicotinate D-ribonucleotide + H2O <=> Nicotinate D-ribonucleoside + Orthophosphate (R03346, EC 3.1.3.5). Catalysed by 5'-nucleotidase: LT988_00565; 5'/3'-nucleotidase: surE; 5'-nucleotidase / UDP-sugar diphosphatase: LT988_16345, LT988_22820.
* NAD+ <=> NADP+. ATP + NAD+ <=> ADP + NADP+ (R00104, EC 2.7.1.23). Catalysed by NAD+ kinase: LT988_01860.
* NAD+ <=> NADP+. NADPH + NAD+ <=> NADP+ + NADH (R00112, EC 1.6.1.1). Catalysed by NAD(P) transhydrogenase: sthA (LT988_08255).
* NAD+ <=> NADP+. NADPH + NAD+ + H+ <=> NADP+ + NADH + H+ (R13176, EC 7.1.1.1). Catalysed by proton-translocating NAD(P)+ transhydrogenase subunit alpha: LT988_10095, LT988_10100; proton-translocating NAD(P)+ transhydrogenase subunit beta: LT988_10090.
* dGDP <=> dGTP. dGTP + Pyruvate <=> dGDP + Phosphoenolpyruvate (R01858, EC 2.7.1.40). Catalysed by pyruvate kinase: pyk, LT988_22860.
* dGDP <=> dGMP. ATP + dGMP <=> ADP + dGDP (R02090, EC 2.7.4.8). Catalysed by guanylate kinase: gmk.
* dCDP <=> dCMP. ATP + dCMP <=> ADP + dCDP (R01665, EC 2.7.4.25). Catalysed by CMP/dCMP kinase: cmk.
* dCDP <=> dCMP. dCDP + H2O <=> dCMP + Orthophosphate (R01667, EC 3.6.1.12). Catalysed by dCTP diphosphatase: LT988_11425.
* L-Alanine <=> Pyruvate. L-Alanine + NAD+ + H2O <=> Pyruvate + Ammonia + NADH + H+ (R00396, EC 1.4.1.1). Catalysed by alanine dehydrogenase: ald (LT988_05265).
* L-Alanine <=> L-Aspartate. L-Aspartate <=> L-Alanine + CO2 (R00397, EC 4.1.1.12). Catalysed by aspartate 4-decarboxylase: LT988_20810.
* L-Alanine <=> D-Alanine (R00401, EC 5.1.1.1). Catalysed by alanine racemase: alr (LT988_17965).
* L-Citrulline <=> L-Arginine. L-Arginine + H2O <=> L-Citrulline + Ammonia (R00552, EC 3.5.3.6). Catalysed by arginine deiminase: arcA (LT988_05725).
* Indole <=> L-Tryptophan. L-Serine + Indole <=> L-Tryptophan + H2O (R00674, EC 4.2.1.20). Catalysed by tryptophan synthase alpha chain: trpA; tryptophan synthase beta chain: trpB; tryptophan synthase beta chain: LT988_16275.
* Pyridoxal phosphate <=> Pyridoxamine phosphate. Pyridoxamine phosphate + H2O + Oxygen <=> Pyridoxal phosphate + Ammonia + Hydrogen peroxide (R00277, EC 1.4.3.5). Catalysed by pyridoxamine 5'-phosphate oxidase: pdxH.
* D-Glucono-1,5-lactone <=> beta-D-Glucose. beta-D-Glucose + NAD+ <=> D-Glucono-1,5-lactone + NADH + H+ (R01520, EC 1.1.1.47). Catalysed by glucose 1-dehydrogenase: LT988_09600.
* D-Glucono-1,5-lactone <=> beta-D-Glucose. beta-D-Glucose + NADP+ <=> D-Glucono-1,5-lactone + NADPH + H+ (R01521, EC 1.1.1.47). Catalysed by glucose 1-dehydrogenase: LT988_09600.
* dTTP <=> dTMP. dTTP + H2O <=> dTMP + Diphosphate (R11323, EC 3.6.1.9, 3.6.1.-). Catalysed by nucleoside triphosphate diphosphatase: mazG; nucleoside triphosphate pyrophosphatase: LT988_16500.
* Thymidine <=> dTMP. dTMP + H2O <=> Thymidine + Orthophosphate (R01569, EC 3.1.3.5). Catalysed by 5'-nucleotidase: LT988_00565; 5'/3'-nucleotidase: surE; 5'-nucleotidase / UDP-sugar diphosphatase: LT988_16345, LT988_22820.
* 7,8-Diaminononanoate <=> 8-Amino-7-(carboxyamino)nonanoate. 7,8-Diaminononanoate + CO2 <=> 8-Amino-7-(carboxyamino)nonanoate (R12933, EC 6.3.3.3). Catalysed by dethiobiotin synthetase: bioD.
* 3-Hydroxypimeloyl-CoA <=> 3-Oxopimeloyl-CoA. 3-Hydroxypimeloyl-CoA + NAD+ <=> 3-Oxopimeloyl-CoA + NADH + H+ (R05305, EC 1.1.1.35). Catalysed by 3-hydroxyacyl-CoA dehydrogenase / enoyl-CoA hydratase / 3-hydroxybutyryl-CoA epimerase: LT988_04775.
* Biotin <=> Biotinyl-5'-AMP. ATP + Biotin <=> Diphosphate + Biotinyl-5'-AMP (R01074, EC 6.3.4.15). Catalysed by BirA family transcriptional regulator, biotin operon repressor / biotin---[acetyl-CoA-carboxylase] ligase: LT988_09045.
* Biotinyl-5'-AMP <=> Holo-[carboxylase]. Biotinyl-5'-AMP + Apo-[carboxylase] <=> AMP + Holo-[carboxylase] (R05145, EC 6.3.4.15). Catalysed by BirA family transcriptional regulator, biotin operon repressor / biotin---[acetyl-CoA-carboxylase] ligase: LT988_09045.
* Urea <=> Urea-1-carboxylate. ATP + Urea + HCO3- <=> ADP + Orthophosphate + Urea-1-carboxylate (R00774, EC 6.3.4.6). Catalysed by urea/guanidine carboxylase: uca (LT988_18765).
* Urea-1-carboxylate <=> CO2. Urea-1-carboxylate + H2O <=> 2 CO2 + 2 Ammonia (R00005, EC 3.5.1.54). Catalysed by allophanate hydrolase: atzF (LT988_18770).
* Urea <=> HCO3-. Urea + 2 H2O <=> HCO3- + 2 Ammonia (R13420, EC 3.5.1.5). Catalysed by urease subunit alpha: ureC (LT988_13775); urease subunit beta: LT988_13770; urease subunit gamma: ureA (LT988_13765).
* HCO3- <=> CO2. HCO3- + H+ <=> CO2 + H2O (R10092, EC 4.2.1.1). Catalysed by carbonic anhydrase: LT988_05870, LT988_06705, LT988_24385; carbonic anhydrase: LT988_19320, LT988_21160.
* ADP-glucose <=> alpha-Maltose 1-phosphate. ADP-glucose + D-Glucose 1-phosphate <=> ADP + alpha-Maltose 1-phosphate (R11530, EC 2.4.1.342). Catalysed by alpha-maltose-1-phosphate synthase: LT988_12035.
* alpha-Maltose 1-phosphate <=> Amylose. alpha-Maltose 1-phosphate + Amylose(n) <=> Orthophosphate + Amylose(n+2) (R09994, EC 2.4.99.16). Catalysed by starch synthase (maltosyl-transferring): LT988_15845.
* Maltose <=> D-Glucose. Amylose + n D-Glucose <=> n Maltose (R05196, EC 2.4.1.25). Catalysed by 4-alpha-glucanotransferase: malQ; 4-alpha-glucanotransferase: LT988_22320, LT988_23300.
* S-Adenosyl-L-homocysteine <=> S-Inosyl-L-homocysteine. S-Adenosyl-L-homocysteine + H2O <=> S-Inosyl-L-homocysteine + Ammonia (R00193, EC 3.5.4.28). Catalysed by 5-methylthioadenosine/S-adenosylhomocysteine deaminase: LT988_04415.
